Glycerolipid metabolism in Saccharomyces cerevisiae S288C
Subsystem of iMM904SL (BioSystemsUM/MEWpy), a genome-scale metabolic model of Saccharomyces cerevisiae S288C. It holds 8 reactions and 13 genes.
The model file names no subsystems; reactions are grouped by the subsystem or pathway that their identifiers have in BiGG, VMH, KEGG or MetaCyc, so a group may be only a fragment of its pathway.

1. Alcohol dehydrogenase  glycerol  NADP (ALCD19y), EC 1.1.1.2, 1.1.1.21, 1.1.1.372
   Nicotinamide adenine dinucleotide phosphate reduced + D Glyceraldehyde + H → NADP+ + Glycerol  (cytoplasm)
   Genes: GRE3 or YPR1

2. Glycerol dehydrogenase  NADP dependent (GLYCDy), EC 1.1.1.6
   NADP+ + Glycerol → Dihydroxyacetone + Nicotinamide adenine dinucleotide phosphate reduced + H  (cytoplasm)
   Genes: GCY1

3. Dihydroxyacetone kinase (DHAK), EC 2.7.1.29
   Dihydroxyacetone + ATP → ADP + Dihydroxyacetone phosphate + H  (cytoplasm)
   Genes: DAK1 or DAK2

4. Phosphatidylcholine diacylglycerol acyltransferase (PCDAGAT), EC 2.3.1.43
   1 2 Diacylglycerol yeast specific + Phosphatidylcholine yeast specific → 1 Acyl sn glycerol 3 phosphocholine yeast specific + triglyceride yeast specific  (cytoplasm)
   Genes: LRO1

5. Triacylglycerol lipase  yeast specific (TAGL_SC)
   H2O + 0.01 triglyceride yeast specific → 0.24 octadecenoate n C181 + 0.05 octadecanoate n C180 + 0.1 tetradecanoate n C140 + 0.09 octadecadienoate n C182 + 0.06 Dodecanoate n C120 + 0.01 1 2 Diacylglycerol yeast specific + 0.17 Hexadecenoate n C161 + 0.02 Decanoate n C100 + 0.27 Hexadecanoate n C160 + H  (cytoplasm)
   Genes: TGL2 or TGL3

6. Triglycerol synthesis (TRIGS_SC)
   0.27 Palmitoyl CoA n C160CoA + 0.1 Tetradecanoyl CoA n C140CoA + 0.01 1 2 Diacylglycerol yeast specific + 0.24 Octadecenoyl CoA n C181CoA + 0.02 Decanoyl CoA n C100CoA + 0.06 Dodecanoyl CoA n C120CoA + 0.09 Octadecynoyl CoA n C182CoA + 0.05 Stearoyl CoA n C180CoA + 0.17 Hexadecenoyl CoA n C161CoA → 0.01 triglyceride yeast specific + CoA  (cytoplasm)
   Genes: (DGA1 or ARE1) or ARE2

7. Glycerol 3 phosphate dehydrogenase  NAD   mitochondrial (G3PD1irm), EC 1.1.1.8
   H + Dihydroxyacetone phosphate + Nicotinamide adenine dinucleotide reduced → NAD+ + Glycerol 3 phosphate  (mitochondrion)
   Genes: GPD2

8. Glycerol 3 phosphate dehydrogenase  FAD   mitochondrial (G3PDm), EC 1.1.99.5
   Glycerol 3 phosphate + FAD → FADH2 + Dihydroxyacetone phosphate  (mitochondrion)
   Genes: GUT2